A KEGG organism pathway
Organism: Staphylococcus aureus subsp. aureus ST228/10497 (MRSA) (Prokaryotes > Bacteria > Bacilli > Staphylococcus)
Derived from the reference map by orthology, which does not show that the pathway is active here.

Reactions:
  beta-Alanine <=> 3-Oxopropanoate. beta-Alanine + 2-Oxoglutarate <=> 3-Oxopropanoate + L-Glutamate (R00908, EC 2.6.1.19). Catalysed by 4-aminobutyrate aminotransferase: SAI2T2_1019460.
  beta-Alanine => Pantothenate. ATP + (R)-Pantoate + beta-Alanine <=> AMP + Diphosphate + Pantothenate (R02473, EC 6.3.2.1). Catalysed by pantoate--beta-alanine ligase: panC (SAI2T2_1019400).
  3-Aminopropanal => beta-Alanine. 3-Aminopropanal + NAD+ + H2O <=> beta-Alanine + NADH + H+ (R00904, EC 1.2.1.3). Catalysed by aldehyde dehydrogenase (NAD+): SAI2T2_1001200, aldA (SAI2T2_1015640).
  4-Aminobutyraldehyde => 4-Aminobutanoate. 4-Aminobutyraldehyde + NAD+ + H2O <=> 4-Aminobutanoate + NADH + H+ (R02549, EC 1.2.1.3). Catalysed by aldehyde dehydrogenase (NAD+): SAI2T2_1001200, aldA.

Name of this pathway: beta-Alanine metabolism - Staphylococcus aureus subsp. aureus ST228/10497 (MRSA)
KEGG pathway sauj00410
Class: Metabolism > Metabolism of other amino acids
